Terpenoid backbone biosynthesis in Lactiplantibacillus plantarum
Subsystem of Lactobacillus plantarum strain RI-422 (Tjmoutinho/Lactobacillus), a genome-scale metabolic model of Lactiplantibacillus plantarum. It holds 9 reactions and 13 genes.
The model file names no subsystems; reactions are grouped by the subsystem or pathway that their identifiers have in BiGG, VMH, KEGG or MetaCyc, so a group may be only a fragment of its pathway.

1. ATP:(R)-mevalonate 5-phosphotransferase, EC 2.7.1.36
   ATP + Mevalonic acid <-> ADP + H+ + 5-phosphomevalonate  (cytosol)
   Genes: 1590_._365_._peg_._2449 or (1590_._365_._peg_._1785 or 1590_._365_._peg_._2198 or 1590_._365_._peg_._894)

2. ATP:(R)-5-phosphomevalonate phosphotransferase, EC 2.7.4.2
   ATP + H+ + 5-phosphomevalonate <-> ADP + 5-diphosphomevalonate  (cytosol)
   Genes: 1590_._365_._peg_._2447

3. ATP:(R)-5-diphosphomevalonate carboxy-lyase (adding ATP; isopentenyl-diphosphate-forming), EC 4.1.1.33
   ATP + 5-diphosphomevalonate -> ADP + Phosphate + CO2 + Isopentenyldiphosphate  (cytosol)
   Genes: 1590_._365_._peg_._2448

4. trans,trans-Farnesyl-diphosphate:isopentenyl-diphosphate farnesyltranstransferase, EC 2.5.1.29
   Isopentenyldiphosphate + Farnesyldiphosphate -> PPi + H+ + Geranylgeranyl diphosphate  (cytosol)
   Genes: (1590_._365_._peg_._1914 or 1590_._365_._peg_._2027) or 1590_._365_._peg_._2026

5. Isopentenyl-diphosphate delta3-delta2-isomerase, EC 5.3.3.2
   Isopentenyldiphosphate <-> DMAPP  (cytosol)
   Genes: 1590_._365_._peg_._2446

6. Dimethylallyl-diphosphate:isopentenyl-diphosphate, EC 2.5.1.1
   Isopentenyldiphosphate + DMAPP -> PPi + H+ + Geranyldiphosphate  (cytosol)
   Genes: 1590_._365_._peg_._2326

7. Geranyl-diphosphate:isopentenyl-diphosphate geranyltrans-transferase, EC 2.5.1.10
   Isopentenyldiphosphate + Geranyldiphosphate -> PPi + H+ + Farnesyldiphosphate  (cytosol)
   Genes: 1590_._365_._peg_._2326 or 1590_._365_._peg_._2326

8. Undecaprenyl diphosphate synthase, EC 2.5.1.31
   8 Isopentenyldiphosphate + Farnesyldiphosphate <-> 8 PPi + 8 H+ + Bactoprenyl diphosphate  (cytosol)
   Genes: 1590_._365_._peg_._22

9. (R)-Mevalonate:NAD+ oxidoreductase (CoA-acetylating), EC 1.1.1.88
   2 NAD + CoA + Mevalonic acid <-> 2 NADH + 2 H+ + HMG-CoA  (cytosol)
   Genes: 1590_._365_._peg_._1638